Path2Models BMID000000140899: Fatty acid biosynthesis
Organism: Streptococcus suis (strain SC84)
47 reactions and 12 genes.
The model assigns no subsystems; reactions are grouped by the KEGG pathway of their KEGG reaction, so a group may be only a fragment of its pathway. Arrows are two-way because the pipeline did not curate directions.

1. Hexadecanoyl-[acyl-carrier protein]:malonyl-CoA C-acyltransferase(decarboxylating, oxoacyl- and enoyl-reducing) (MNXR1835_i), EC 1.3.1.9, 2.3.1.86
   H(+) + NADH(2-) + trans-Hexadec-2-enoyl-[acp] <=> NAD(+) + palmitoyl-[acyl-carrier protein]  (intracellular)
   Genes: SSUSC84_1630

2. R07762 (MNXR36453_i), EC 2.3.1.179, 2.3.1.199, 2.3.1.41
   CO(2) + 3-Oxostearoyl-[acp] + holo-[acyl-carrier protein] <=> carboxyacetyl-[acyl-carrier protein] + palmitoyl-[acyl-carrier protein]  (intracellular)
   Genes: SSUSC84_1627

3. Oleoyl-[acyl-carrier protein] hydrolase (MNXR26748_i), EC 2.3.1.85, 3.1.2.14
   H2O + palmitoyl-[acyl-carrier protein] <=> H(+) + palmitate + holo-[acyl-carrier protein]  (intracellular)
   Genes: SSUSC84_1292

4. R08163 (MNXR36491_i), EC 3.1.2.14
   stearate + holo-[acyl-carrier protein] <=> Octadecanoyl-[acyl-carrier protein] + H2O  (intracellular)
   Genes: SSUSC84_1292

5. R07765 (MNXR1839_i), EC 1.3.1.93
   H(+) + NADH(2-) + (2E)-Octadecenoyl-[acp] <=> Octadecanoyl-[acyl-carrier protein] + NAD(+)  (intracellular)
   Genes: SSUSC84_1630

6. Tetradecanoyl-[acyl-carrier protein]:malonyl-CoA C-acyltransferase(decarboxylating, oxoacyl- and enoyl-reducing) (MNXR1831_i), EC 1.3.1.9, 2.3.1.86
   H(+) + NADH(2-) + trans-Tetradec-2-enoyl-[acp] <=> myristoyl-[acyl-carrier protein] + NAD(+)  (intracellular)
   Genes: SSUSC84_1630

7. R08159 (MNXR26747_i), EC 3.1.2.14
   H2O + myristoyl-[acyl-carrier protein] <=> H(+) + myristate + holo-[acyl-carrier protein]  (intracellular)
   Genes: SSUSC84_1292

8. Oleoyl-[acyl-carrier-protein] hydrolase (MNXR35767_i), EC 3.1.2.14
   oleate + holo-[acyl-carrier protein] <=> Oleoyl-[acyl-carrier protein] + H2O  (intracellular)
   Genes: SSUSC84_1292

9. Dodecanoyl-[acyl-carrier-protein] hydrolase (MNXR36855_i), EC 3.1.2.14, 3.1.2.21
   H2O + a dodecanoyl-[acp] <=> H(+) + laurate + holo-[acyl-carrier protein]  (intracellular)
   Genes: SSUSC84_1292

10. acetyl-CoA:[acyl-carrier-protein] S-acetyltransferase (MNXR35617_i), EC 2.3.1.179, 2.3.1.180, 2.3.1.38, 2.3.1.41, 2.3.1.85, 2.3.1.86
   CoA + acetyl-[acyl-carrier protein] <=> acetyl-CoA(4-) + holo-[acyl-carrier protein]  (intracellular)
   Genes: SSUSC84_1632

11. Acyl-[acyl-carrier-protein]:malonyl-[acyl-carrier-protein] C-acyltransferase (decarboxylating) (MNXR36022_i), EC 2.3.1.179, 2.3.1.180, 2.3.1.41, 2.3.1.85, 2.3.1.86
   acetyl-[acyl-carrier protein] + carboxyacetyl-[acyl-carrier protein] <=> acetoacetyl-[acyl-carrier protein] + CO(2) + holo-[acyl-carrier protein]  (intracellular)
   Genes: SSUSC84_1632 or SSUSC84_1627

12. Tetradecanoyl-[acyl-carrier protein]:malonyl-[acyl-carrier-protein] C-acyltransferase (decarboxylating) (MNXR36129_i), EC 2.3.1.179, 2.3.1.180, 2.3.1.41, 2.3.1.85, 2.3.1.86
   CO(2) + 3-oxopalmitoyl-[acyl-carrier protein] + holo-[acyl-carrier protein] <=> carboxyacetyl-[acyl-carrier protein] + myristoyl-[acyl-carrier protein]  (intracellular)
   Genes: SSUSC84_1627

13. dodecanoyl-[acyl-carrier-protein]:malonyl-[acyl-carrier-protein] C-acyltransferase (decarboxylating) (MNXR54913_i), EC 2.3.1.179, 2.3.1.180, 2.3.1.41, 2.3.1.85, 2.3.1.86
   CO(2) + 3-Oxotetradecanoyl-[acp] + holo-[acyl-carrier protein] <=> carboxyacetyl-[acyl-carrier protein] + a dodecanoyl-[acp]  (intracellular)
   Genes: SSUSC84_1627

14. Dodecanoyl-[acyl-carrier protein]:malonyl-CoA C-acyltransferase(decarboxylating, oxoacyl- and enoyl-reducing) (MNXR55308_i), EC 1.3.1.9, 2.3.1.86
   H(+) + NADH(2-) + trans-Dodec-2-enoyl-[acp] <=> a dodecanoyl-[acp] + NAD(+)  (intracellular)
   Genes: SSUSC84_1630

15. Dodecanoyl-[acyl-carrier protein]: malonyl-CoA C-acyltransferase(decarboxylating, oxoacyl- and enoyl-reducing and thioester-hydrolysing) (MNXR55309_i), EC 1.3.1.10, 2.3.1.85
   H(+) + trans-Dodec-2-enoyl-[acp] + NADPH <=> NADP(+) + a dodecanoyl-[acp]  (intracellular)
   Genes: SSUSC84_1630

16. R07763 (MNXR192_i), EC 1.1.1.100
   H(+) + 3-Oxostearoyl-[acp] + NADPH <=> 3-Hydroxyoctadecanoyl-[acp] + NADP(+)  (intracellular)
   Genes: SSUSC84_1430 or SSUSC84_1628

17. R07764 (MNXR148_i), EC 4.2.1.134
   H2O + (2E)-Octadecenoyl-[acp] <=> 3-Hydroxyoctadecanoyl-[acp]  (intracellular)
   Genes: SSUSC84_1625

18. (3R)-3-Hydroxypalmitoyl-[acyl-carrier-protein]:NADP+ oxidoreductase (MNXR190_i), EC 1.1.1.100, 2.3.1.85, 2.3.1.86
   H(+) + 3-oxopalmitoyl-[acyl-carrier protein] + NADPH <=> (3R)-3-Hydroxypalmitoyl-[acyl-carrier protein] + NADP(+)  (intracellular)
   Genes: SSUSC84_1430 or SSUSC84_1628

19. (3R)-3-Hydroxypalmitoyl-[acyl-carrier-protein] hydro-lyase (MNXR146_i), EC 2.3.1.85, 2.3.1.86, 4.2.1.59, 4.2.1.61
   H2O + trans-Hexadec-2-enoyl-[acp] <=> (3R)-3-Hydroxypalmitoyl-[acyl-carrier protein]  (intracellular)
   Genes: SSUSC84_1625

20. (3R)-3-Hydroxytetradecanoyl-[acyl-carrier-protein]:NADP+ oxidoreductase (MNXR188_i), EC 1.1.1.100, 2.3.1.85, 2.3.1.86
   H(+) + 3-Oxotetradecanoyl-[acp] + NADPH <=> (3R)-3-Hydroxytetradecanoyl-[acyl-carrier protein] + NADP(+)  (intracellular)
   Genes: SSUSC84_1430 or SSUSC84_1628

21. (3R)-3-Hydroxypalmitoyl-[acyl-carrier-protein] hydro-lyase (MNXR144_i), EC 2.3.1.85, 2.3.1.86, 4.2.1.59, 4.2.1.61
   H2O + trans-Tetradec-2-enoyl-[acp] <=> (3R)-3-Hydroxytetradecanoyl-[acyl-carrier protein]  (intracellular)
   Genes: SSUSC84_1625

22. (3R)-3-Hydroxydodecanoyl-[acyl-carrier-protein]:NADP+ oxidoreductase (MNXR186_i), EC 1.1.1.100, 2.3.1.85, 2.3.1.86
   H(+) + 3-Oxododecanoyl-[acp] + NADPH <=> (R)-3-Hydroxydodecanoyl-[acp] + NADP(+)  (intracellular)
   Genes: SSUSC84_1430 or SSUSC84_1628

23. (3R)-3-Hydroxybutanoyl-[acyl-carrier-protein] hydro-lyase (MNXR142_i), EC 2.3.1.85, 2.3.1.86, 4.2.1.58, 4.2.1.59, 4.2.1.60, 4.2.1.61
   H2O + trans-Dodec-2-enoyl-[acp] <=> (R)-3-Hydroxydodecanoyl-[acp]  (intracellular)
   Genes: SSUSC84_1625

24. (3R)-3-Hydroxydecanoyl-[acyl-carrier-protein]:NADP+ oxidoreductase (MNXR185_i), EC 1.1.1.100, 2.3.1.85, 2.3.1.86
   H(+) + 3-Oxodecanoyl-[acp] + NADPH <=> (3R)-3-Hydroxydecanoyl-[acyl-carrier protein] + NADP(+)  (intracellular)
   Genes: SSUSC84_1430 or SSUSC84_1628

25. (3R)-3-Hydroxybutanoyl-[acyl-carrier-protein] hydro-lyase (MNXR141_i), EC 2.3.1.85, 2.3.1.86, 4.2.1.58, 4.2.1.59, 4.2.1.60, 4.2.1.61
   H2O + trans-Dec-2-enoyl-[acp] <=> (3R)-3-Hydroxydecanoyl-[acyl-carrier protein]  (intracellular)
   Genes: SSUSC84_1625

26. (3R)-3-Hydroxyoctanoyl-[acyl-carrier-protein]:NADP+ oxidoreductase (MNXR196_i), EC 1.1.1.100, 2.3.1.85, 2.3.1.86
   H(+) + 3-Oxooctanoyl-[acp] + NADPH <=> (3R)-3-Hydroxyoctanoyl-[acyl-carrier protein] + NADP(+)  (intracellular)
   Genes: SSUSC84_1430 or SSUSC84_1628

27. (3R)-3-Hydroxybutanoyl-[acyl-carrier-protein] hydro-lyase (MNXR152_i), EC 2.3.1.85, 2.3.1.86, 4.2.1.58, 4.2.1.59, 4.2.1.61
   H2O + trans-Oct-2-enoyl-[acp] <=> (3R)-3-Hydroxyoctanoyl-[acyl-carrier protein]  (intracellular)
   Genes: SSUSC84_1625

28. (3R)-3-Hydroxyhexanoyl-[acyl-carrier-protein]:NADP+ oxidoreductase (MNXR195_i), EC 1.1.1.100, 2.3.1.85, 2.3.1.86
   H(+) + 3-Oxohexanoyl-[acp] + NADPH <=> (R)-3-Hydroxyhexanoyl-[acp] + NADP(+)  (intracellular)
   Genes: SSUSC84_1430 or SSUSC84_1628

29. (3R)-3-Hydroxybutanoyl-[acyl-carrier-protein] hydro-lyase (MNXR151_i), EC 2.3.1.85, 2.3.1.86, 4.2.1.58, 4.2.1.59
   H2O + trans-Hex-2-enoyl-[acp] <=> (R)-3-Hydroxyhexanoyl-[acp]  (intracellular)
   Genes: SSUSC84_1625

30. (3R)-3-Hydroxybutanoyl-[acyl-carrier protein]:NADP+ oxidoreductase (MNXR15709_i), EC 1.1.1.100, 2.3.1.85, 2.3.1.86
   H(+) + acetoacetyl-[acyl-carrier protein] + NADPH <=> NADP(+) + (3R)-3-Hydroxybutanoyl-[acyl-carrier protein]  (intracellular)
   Genes: SSUSC84_1430 or SSUSC84_1628

31. (3R)-3-Hydroxybutanoyl-[acyl-carrier-protein] hydro-lyase (MNXR7646_i), EC 4.2.1.58, 4.2.1.59
   H2O + But-2-enoyl-[acyl-carrier protein] <=> (3R)-3-Hydroxybutanoyl-[acyl-carrier protein]  (intracellular)
   Genes: SSUSC84_1625

32. Hexadecanoyl-[acyl-carrier protein:malonyl-CoA C-acyltransferase(decarboxylating, oxoacyl- and enoyl-reducing and thioester-hydrolysing) (MNXR1836_i), EC 1.3.1.10, 2.3.1.85
   H(+) + trans-Hexadec-2-enoyl-[acp] + NADPH <=> NADP(+) + palmitoyl-[acyl-carrier protein]  (intracellular)
   Genes: SSUSC84_1630

33. Tetradecanoyl-[acyl-carrier protein]:malonyl-CoA C-acyltransferase(decarboxylating, oxoacyl- and enoyl-reducing and thioester-hydrolysing) (MNXR1832_i), EC 1.3.1.10, 2.3.1.85
   H(+) + trans-Tetradec-2-enoyl-[acp] + NADPH <=> NADP(+) + myristoyl-[acyl-carrier protein]  (intracellular)
   Genes: SSUSC84_1630

34. Decanoyl-[acyl-carrier protein]:malonyl-CoA C-acyltransferase(decarboxylating, oxoacyl- and enoyl-reducing and thioester-hydrolysing) (MNXR1826_i), EC 1.3.1.10, 2.3.1.85
   H(+) + trans-Dec-2-enoyl-[acp] + NADPH <=> decanoyl-[acyl-carrier protein] + NADP(+)  (intracellular)
   Genes: SSUSC84_1630

35. Decanoyl-[acyl-carrier protein]:malonyl-CoA C-acyltransferase(decarboxylating, oxoacyl- and enoyl-reducing) (MNXR1825_i), EC 1.3.1.9, 2.3.1.86
   H(+) + NADH(2-) + trans-Dec-2-enoyl-[acp] <=> decanoyl-[acyl-carrier protein] + NAD(+)  (intracellular)
   Genes: SSUSC84_1630

36. Decanoyl-[acyl-carrier protein]:malonyl-[acyl-carrier-protein] C-acyltransferase (decarboxylating) (MNXR36128_i), EC 2.3.1.179, 2.3.1.180, 2.3.1.41, 2.3.1.85, 2.3.1.86
   CO(2) + 3-Oxododecanoyl-[acp] + holo-[acyl-carrier protein] <=> decanoyl-[acyl-carrier protein] + carboxyacetyl-[acyl-carrier protein]  (intracellular)
   Genes: SSUSC84_1627

37. Octanoyl-[acyl-carrier protein]:malonyl-[acyl-carrier-protein] C-acyltransferase (decarboxylating) (MNXR36127_i), EC 2.3.1.179, 2.3.1.180, 2.3.1.41, 2.3.1.85, 2.3.1.86
   CO(2) + 3-Oxodecanoyl-[acp] + holo-[acyl-carrier protein] <=> carboxyacetyl-[acyl-carrier protein] + octanoyl-[acyl-carrier protein]  (intracellular)
   Genes: SSUSC84_1627

38. hexanoyl-[acyl-carrier protein]:malonyl-[acyl-carrier-protein] C-acyltransferase (decarboxylating) (MNXR36126_i), EC 2.3.1.179, 2.3.1.180, 2.3.1.41, 2.3.1.85, 2.3.1.86
   CO(2) + 3-Oxooctanoyl-[acp] + holo-[acyl-carrier protein] <=> carboxyacetyl-[acyl-carrier protein] + Hexanoyl-[acp]  (intracellular)
   Genes: SSUSC84_1627

39. Hexanoyl-[acyl-carrier protein]:malonyl-CoA C-acyltransferase(decarboxylating, oxoacyl- and enoyl-reducing) (MNXR1845_i), EC 1.3.1.9, 2.3.1.86
   H(+) + NADH(2-) + trans-Hex-2-enoyl-[acp] <=> Hexanoyl-[acp] + NAD(+)  (intracellular)
   Genes: SSUSC84_1630

40. Hexanoyl-[acyl-carrier protein]:oxoacyl- and enoyl-reducing and thioester-hydrolysing) (MNXR1846_i), EC 1.3.1.10, 2.3.1.85
   H(+) + trans-Hex-2-enoyl-[acp] + NADPH <=> Hexanoyl-[acp] + NADP(+)  (intracellular)
   Genes: SSUSC84_1630

41. Octanoyl-[acyl-carrier protein]:malonyl-CoA C-acyltransferase(decarboxylating, oxoacyl- and enoyl-reducing and thioester-hydrolysing) (MNXR1848_i), EC 1.3.1.10, 2.3.1.85
   H(+) + trans-Oct-2-enoyl-[acp] + NADPH <=> NADP(+) + octanoyl-[acyl-carrier protein]  (intracellular)
   Genes: SSUSC84_1630

42. Butyryl-[acyl-carrier protein]:malonyl-CoA C-acyltransferase(decarboxylating, oxoacyl- and enoyl-reducing and thioester-hydrolysing) (MNXR1844_i), EC 1.3.1.10
   H(+) + But-2-enoyl-[acyl-carrier protein] + NADPH <=> Butyryl-[acp] + NADP(+)  (intracellular)
   Genes: SSUSC84_1630

43. Butyryl-[acyl-carrier protein]:malonyl-CoA C-acyltransferase(decarboxylating, oxoacyl- and enoyl-reducing) (MNXR1843_i), EC 1.3.1.9, 2.3.1.86
   H(+) + NADH(2-) + But-2-enoyl-[acyl-carrier protein] <=> Butyryl-[acp] + NAD(+)  (intracellular)
   Genes: SSUSC84_1630

44. butyryl-[acyl-carrier protein]:malonyl-[acyl-carrier-protein] C-acyltransferase (decarboxylating) (MNXR36125_i), EC 2.3.1.179, 2.3.1.180, 2.3.1.41, 2.3.1.85, 2.3.1.86
   CO(2) + 3-Oxohexanoyl-[acp] + holo-[acyl-carrier protein] <=> carboxyacetyl-[acyl-carrier protein] + Butyryl-[acp]  (intracellular)
   Genes: SSUSC84_1627

45. Malonyl-CoA:[acyl-carrier-protein] S-malonyltransferase (MNXR35619_i), EC 2.3.1.0, 2.3.1.39, 2.3.1.85, 2.3.1.86
   CoA + carboxyacetyl-[acyl-carrier protein] <=> malonyl-CoA(5-) + holo-[acyl-carrier protein]  (intracellular)
   Genes: SSUSC84_1629

46. Acetyl-CoA:carbon-dioxide ligase (ADP-forming) (MNXR358_i), EC 6.4.1.2
   H(+) + malonyl-CoA(5-) + ADP + phosphate <=> acetyl-CoA(4-) + ATP + bicarbonate  (intracellular)
   Genes: SSUSC84_1622 or SSUSC84_1623 or SSUSC84_1624 or SSUSC84_1626

47. Octanoyl-[acyl-carrier protein]:malonyl-CoA C-acyltransferase(decarboxylating, oxoacyl- and enoyl-reducing) (MNXR1847_i), EC 1.3.1.9, 2.3.1.86
   H(+) + NADH(2-) + trans-Oct-2-enoyl-[acp] <=> NAD(+) + octanoyl-[acyl-carrier protein]  (intracellular)
   Genes: SSUSC84_1630